Cardiolipin Biosynthesis CL(18:1(11Z)/22:5(7Z,10Z,13Z,16Z,19Z)/20:4(5Z,8Z,11Z,14Z)/18:1(11Z)) (SMP0028822, PW029699)

Organism: Homo sapiens
Category: Metabolite Pathway / Metabolic

Reactions and transport
1. NADH + Dihydroxyacetone phosphate + Hydrogen Ion => NAD + Glycerol 3-phosphate; catalysed by Glycerol-3-phosphate dehydrogenase [NAD(+)], cytoplasmic (GPD1)
2. Glycerol 3-phosphate + cis-Vaccenoyl-CoA => Coenzyme A + LPA(18:1(11Z)/0:0); catalysed by Glycerol-3-phosphate acyltransferase 1, mitochondrial (GPAM)
3. Clupanodonoyl-CoA + LPA(18:1(11Z)/0:0) => Coenzyme A + PA(18:1(11Z)/22:5(7Z,10Z,13Z,16Z,19Z)); catalysed by 1-acyl-sn-glycerol-3-phosphate acyltransferase epsilon (AGPAT5)
4. Cytidine triphosphate + PA(18:1(11Z)/22:5(7Z,10Z,13Z,16Z,19Z)) => CDP-DG(18:1(11Z)/22:5(7Z,10Z,13Z,16Z,19Z)) + Pyrophosphate; catalysed by Phosphatidate cytidylyltransferase 2 (CDS2); EC 2.7.7.41
5. CDP-DG(18:1(11Z)/22:5(7Z,10Z,13Z,16Z,19Z)) + Glycerol 3-phosphate => Cytidine monophosphate + PGP(18:1(11Z)/22:5(7Z,10Z,13Z,16Z,19Z)); catalysed by CDP-diacylglycerol--glycerol-3-phosphate 3-phosphatidyltransferase, mitochondrial (PGS1); EC 2.7.8.5
6. Water + PGP(18:1(11Z)/22:5(7Z,10Z,13Z,16Z,19Z)) => Phosphate + PG(18:1(11Z)/22:5(7Z,10Z,13Z,16Z,19Z)); catalysed by Phosphatidylglycerophosphatase and protein-tyrosine phosphatase 1 (PTPMT1)
7. CDP-DG(20:4(5Z,8Z,11Z,14Z)/18:1(11Z)) + PG(18:1(11Z)/22:5(7Z,10Z,13Z,16Z,19Z)) => Cytidine monophosphate + CL(18:1(11Z)/22:5(7Z,10Z,13Z,16Z,19Z)/20:4(5Z,8Z,11Z,14Z)/18:1(11Z)); catalysed by Cardiolipin synthase (CRLS1)

Linked pathways
Glycolysis via Dihydroxyacetone phosphate

Proteins
Phosphatidate cytidylyltransferase 2 (CDS2, O95674); Cardiolipin synthase (CRLS1, Q9UJA2); CDP-diacylglycerol--glycerol-3-phosphate 3-phosphatidyltransferase, mitochondrial (PGS1, Q32NB8); Glycerol-3-phosphate acyltransferase 1, mitochondrial (GPAM, Q9HCL2); Glycerol-3-phosphate dehydrogenase [NAD(+)], cytoplasmic (GPD1, P21695); Phosphatidylglycerophosphatase and protein-tyrosine phosphatase 1 (PTPMT1, Q8WUK0); 1-acyl-sn-glycerol-3-phosphate acyltransferase epsilon (AGPAT5, Q9NUQ2)

Metabolites
CDP-DG(18:1(11Z)/22:5(7Z,10Z,13Z,16Z,19Z)); CDP-DG(20:4(5Z,8Z,11Z,14Z)/18:1(11Z)); CL(18:1(11Z)/22:5(7Z,10Z,13Z,16Z,19Z)/20:4(5Z,8Z,11Z,14Z)/18:1(11Z)); Clupanodonoyl-CoA; Coenzyme A; Cytidine monophosphate; Cytidine triphosphate; Dihydroxyacetone phosphate; Glycerol 3-phosphate; Hydrogen Ion; LPA(18:1(11Z)/0:0); NAD; NADH; PA(18:1(11Z)/22:5(7Z,10Z,13Z,16Z,19Z)); PG(18:1(11Z)/22:5(7Z,10Z,13Z,16Z,19Z)); PGP(18:1(11Z)/22:5(7Z,10Z,13Z,16Z,19Z)); Phosphate; Pyrophosphate; Water; cis-Vaccenoyl-CoA

Summary
Cardiolipin (CL) is an important component of the inner mitochondrial membrane where it constitutes about 20% of the total lipid composition. It is essential for the optimal function of numerous enzymes that are involved in mitochondrial energy metabolism. (Wikipedia) Cardiolipin biosynthesis occurs mainly in the mitochondria, but there also exists an alternative synthesis route for CDP-diacylglycerol that takes place in the endoplasmic reticulum. This second route may supplement this pathway. All membrane-localized enzymes are coloured dark green in the image. First, dihydroxyacetone phosphate (or glycerone phosphate) from glycolysis is used by the cytosolic enzyme glycerol-3-phosphate dehydrogenase [NAD(+)] to synthesize sn-glycerol 3-phosphate. Second, the mitochondrial outer membrane enzyme glycerol-3-phosphate acyltransferase esterifies an acyl-group to the sn-1 position of sn-glycerol 3-phosphate to form 1-acyl-sn-glycerol 3-phosphate (lysophosphatidic acid or LPA). Third, the enzyme 1-acyl-sn-glycerol-3-phosphate acyltransferase converts LPA into phosphatidic acid (PA or 1,2-diacyl-sn-glycerol 3-phosphate) by esterifying an acyl-group to the sn-2 position of the glycerol backbone. PA is then transferred to the inner mitochondrial membrane to continue cardiolipin synthesis. Fourth, magnesium-dependent phosphatidate cytidylyltransferase catalyzes the conversion of PA into CDP-diacylglycerol. Fifth, CDP-diacylglycerol--glycerol-3-phosphate 3-phosphatidyltransferase synthesizes phosphatidylglycerophosphate (PGP). Sixth, phosphatidylglycerophosphatase and protein-tyrosine phosphatase dephosphorylates PGP to form phosphatidylglycerol (PG). Last, cardiolipin synthase catalyzes the synthesis of cardiolipin by transferring a phosphatidyl group from a second CDP-diacylglycerol to PG. It requires a divalent metal cation cofactor.

References
PMID 16678169, PMID 21173190, PMID 22409430, PMID 18238778, PMID 16460752, PMID 24549054, PMID 7772607, PMID 14702039, PMID 17974005